One subsystem of Path2Models BMID000000141155, a genome-scale metabolic model of Burkholderia cenocepacia (strain HI2424): 22 reactions and 32 genes.
The model assigns no subsystems; reactions are grouped by the KEGG pathway of their KEGG reaction, so a group may be only a fragment of its pathway. Arrows are two-way because the pipeline did not curate directions.

reaction | equation | compartment | EC | gene rule | PMID
D-fructose-1,6-bisphosphate D-glyceraldehyde-3-phosphate-lyase (glycerone-phosphate-forming) | D-fructofuranose 1,6-bisphosphate(4-) <-> D-glyceraldehyde 3-phosphate + glycerone phosphate | intracellular | 4.1.2.13 | Bcen2424_2626 or MetaCyc_GHR7_4754_MONOMER or MetaCyc_GHR7_5232_MONOMER or MetaCyc_GHR7_2696_MONOMER | -
D-glyceraldehyde-3-phosphate aldose-ketose-isomerase | glycerone phosphate <-> D-glyceraldehyde 3-phosphate | intracellular | 5.3.1.1 | Bcen2424_2251 or MetaCyc_GHR7_2318_MONOMER | -
D-Fructose 1-phosphate D-glyceraldehyde-3-phosphate-lyase | D-glyceraldehyde + glycerone phosphate <-> D-fructofuranose 1-phosphate(2-) | intracellular | 4.1.2.13 | Bcen2424_2626 or MetaCyc_GHR7_4754_MONOMER or MetaCyc_GHR7_5232_MONOMER or MetaCyc_GHR7_2696_MONOMER | -
Protein-N(pai)-phosphohistidine:sugar N(pai)-phosphotransferase | 2 H(+) + Protein histidine + D-fructofuranose 1-phosphate(2-) <-> beta-D-fructofuranose + Protein N(pi)-phospho-L-histidine | intracellular | 2.7.1.69 | Bcen2424_2822 | -
D-Glucitol:NAD+ 2-oxidoreductase | H(+) + NADH(2-) + beta-D-fructofuranose <-> D-glucitol + NAD(+) | intracellular | 1.1.1.12, 1.1.1.14, 1.1.1.15, 1.1.1.9 | Bcen2424_4817 | -
D-Mannitol:NAD+ 2-oxidoreductase | H(+) + NADH(2-) + beta-D-fructofuranose <-> D-mannitol + NAD(+) | intracellular | 1.1.1.11, 1.1.1.67 | Bcen2424_2585 | -
D-Sorbitol:(acceptor) 1-oxidoreductase | D-glucitol + FAD <-> FADH2 + L-sorbopyranose | intracellular | 1.1.99.21 | Bcen2424_2598 | -
alpha-D-Glucose aldose-ketose-isomerase | alpha-D-glucose <-> beta-D-fructofuranose | intracellular | 5.3.1.5 | Bcen2424_6740 | -
ATP:D-fructose 6-phosphotransferase | H(+) + ADP + beta-D-fructofuranose 6-phosphate(2-) <-> beta-D-fructofuranose + ATP | intracellular | 2.7.1.1, 2.7.1.4 | Bcen2424_1540 or Bcen2424_2597 or Bcen2424_2974 | -
ATP:D-fructose 1-phosphotransferase | H(+) + ADP + D-fructofuranose 1-phosphate(2-) <-> beta-D-fructofuranose + ATP | intracellular | 2.7.1.3 | Bcen2424_2822 | -
L-Fuculose-1-phosphate lactaldehyde-lyase | (S)-lactaldehyde + glycerone phosphate <-> L-fuculose 1-phosphate(2-) | intracellular | 4.1.2.17 | Bcen2424_5614 | -
D-Fructose-1,6-bisphosphate 1-phosphohydrolase | H2O + D-fructofuranose 1,6-bisphosphate(4-) <-> beta-D-fructofuranose 6-phosphate(2-) + phosphate | intracellular | 3.1.3.11 | Bcen2424_1014 or MetaCyc_GHR7_1045_MONOMER | -
D-mannose-6-phosphate aldose-ketose-isomerase | beta-D-fructofuranose 6-phosphate(2-) <-> D-mannopyranose 6-phosphate(2-) | intracellular | 5.3.1.8 | Bcen2424_0879 or Bcen2424_3819 or Bcen2424_4206 or Bcen2424_5499 or MetaCyc_GHR7_903_MONOMER | -
D-mannose 6-phosphate 1,6-phosphomutase | alpha-D-mannose 1-phosphate(2-) <-> D-mannopyranose 6-phosphate(2-) | intracellular | 5.4.2.8 | Bcen2424_0893 or MetaCyc_GHR7_917_MONOMER | -
ATP:D-fructose-6-phosphate 1-phosphotransferase | H(+) + D-fructofuranose 1,6-bisphosphate(4-) + ADP <-> ATP + beta-D-fructofuranose 6-phosphate(2-) | intracellular | 2.7.1.11 | Bcen2424_1014 | -
diphosphate:D-fructose-6-phosphate 1-phosphotransferase | H(+) + D-fructofuranose 1,6-bisphosphate(4-) + phosphate <-> diphosphate(3-) + beta-D-fructofuranose 6-phosphate(2-) | intracellular | 2.7.1.90 | Bcen2424_1014 | -
GTP:alpha-D-mannose-1-phosphate guanylyltransferase | H(+) + GTP + alpha-D-mannose 1-phosphate(2-) <-> diphosphate(3-) + GDP-alpha-D-mannose | intracellular | 2.7.7.13 | Bcen2424_0879 or Bcen2424_3819 or Bcen2424_4206 or MetaCyc_GHR7_3892_MONOMER | -
GDP-mannose 4,6-hydro-lyase (GDP-4-dehydro-6-deoxy-D-mannose-forming) | H2O + GDP-4-dehydro-6-deoxy-alpha-D-mannose(2-) <-> GDP-alpha-D-mannose | intracellular | 4.2.1.47 | Bcen2424_0880 or Bcen2424_3970 or MetaCyc_GHR7_4044_MONOMER or MetaCyc_GHR7_904_MONOMER | -
GDP:D-mannose-1-phosphate guanylyltransferase | H(+) + GDP-alpha-D-mannose + phosphate <-> H(+) + GDP(2-) + alpha-D-mannose 1-phosphate(2-) | intracellular | 2.7.7.22 | Bcen2424_0879 or Bcen2424_3819 or Bcen2424_4206 or MetaCyc_GHR7_3892_MONOMER or MetaCyc_GHR7_4280_MONOMER or MetaCyc_GHR7_903_MONOMER | -
L-Rhamnonate hydro-lyase | H2O + 2-dehydro-3-deoxy-L-rhamnonate <-> L-rhamnonate | intracellular | 4.2.1.90 | Bcen2424_6636 | -
R03234 | H(+) + NADPH + L-sorbose 1-phosphate <-> D-glucitol 6-phosphate + NADP(+) | intracellular | 1.1.1.- | Bcen2424_4523 | -
R02438 | L-rhamnofuranose <-> L-rhamnopyranose | intracellular | - | - | -

Subsystem: Fructose and mannose metabolism